Leptolyngbya_sp.O-77 (paromita98/RECONSTRUCTION-OF-GENOME-SCALE-METABOLIC-MODEL): peptido-conjugates in tissue regeneration biosynthesis
Organism: an organism or community that the file does not name
12 reactions and 1 gene.

1. glutathione gamma-glutamylaminopeptidase (rxn00350_c0), EC 3.4.19.13
   H2O + GSH => L-Glutamate + Cys-Gly  (cytosol)
   Genes: NZ_AP017367_1_800873_799293

2. leukotriene-C4 hydrolase (rxn02727_c0), EC 2.3.2.2
   H2O + Leukotriene C4 <=> L-Glutamate + LTD4  (cytosol)
   Genes: NZ_AP017367_1_800873_799293

3. (5-Glutamyl)-peptide:amino-acid 5-glutamyltransferase (rxn02791_c0), EC 2.3.2.2
   L-Glutamate + L-3-Cyanoalanine <=> H2O + gamma-Glutamyl-beta-cyanoalanine  (cytosol)
   Genes: NZ_AP017367_1_800873_799293

4. gamma-glutamyltranspeptidase family protein (rxn02792_c0), EC 2.3.2.2
   H+ + L-Glutamate + L-3-Cyanoalanine => H2O + CO2 + gamma-Glutamyl-3-aminopropiononitrile  (cytosol)
   Genes: NZ_AP017367_1_800873_799293

5. gamma-Glutamyl-beta-aminopropiononitrile amidohydrolase (rxn14123_c0), EC 2.3.2.2
   L-Glutamate + 3-Aminopropiononitrile <=> H2O + gamma-Glutamyl-3-aminopropiononitrile  (cytosol)
   Genes: NZ_AP017367_1_800873_799293

6. (5-Glutamyl)-peptide:amino-acid 5-glutamyltransferase (rxn11577_c0), EC 2.3.2.2
   Leukotriene C4 + Amino acid <=> LTD4 + 5-L-Glutamyl amino acid  (cytosol)
   Genes: NZ_AP017367_1_800873_799293

7. (5-L-glutamyl)-peptide:amino-acid 5-glutamyltransferase (rxn06608_c0), EC 2.3.2.2
   H+ + (5-L-Glutamyl)-peptide + Amino acid <=> Peptide + 5-L-Glutamyl amino acid  (cytosol)
   Genes: NZ_AP017367_1_800873_799293

8. (5-L-glutamyl)-peptide:taurine 5-glutamyltransferase (rxn06025_c0), EC 2.3.2.2
   H+ + Taurine + (5-L-Glutamyl)-peptide <=> 5-Glutamyl-taurine + Peptide  (cytosol)
   Genes: NZ_AP017367_1_800873_799293

9. (5-L-glutamyl)-peptide:Se-Methylselenocysteine 5-glutamyltransferase (rxn06817_c0), EC 2.3.2.2
   H+ + (5-L-Glutamyl)-peptide + Se-Methylselenocysteine <=> Peptide + 5-L-Glutamyl-Se-methylselenocysteine  (cytosol)
   Genes: NZ_AP017367_1_800873_799293

10. glutathione:L-amino-acid 5-glutamyltransferase (rxn05952_c0), EC 2.3.2.2
   GSH + L-Amino acid <=> Cys-Gly + (5-L-Glutamyl)-L-amino acid  (cytosol)
   Genes: NZ_AP017367_1_800873_799293

11. gamma-glutamyltranspeptidase family protein (rxn06528_c0), EC 2.3.2.2
   H2O + R-S-Glutathione => L-Glutamate + R-S-Alanylglycine  (cytosol)
   Genes: NZ_AP017367_1_800873_799293

12. (5-Glutamyl)-peptide:amino-acid 5-glutamyltransferase (rxn11997_c0), EC 2.3.2.2
   H2O + H+ + R-S-Glutathione => L-Glutamate + R-S-Cysteinylglycine  (cytosol)
   Genes: NZ_AP017367_1_800873_799293